iXL608_Methylocystis bryophila (xinlia/GEM_iXL608), a genome-scale metabolic model of Methylocystis bryophila: subsystems with one or two reactions
The model file names no subsystems; reactions are grouped by the subsystem or pathway that their identifiers have in BiGG, VMH, KEGG or MetaCyc, so a group may be only a fragment of its pathway.

Aromatic Compound degradation
- 3-Hydroxypimelyl-CoA + NAD+ -> 3-Oxopimeloyl-CoA + H+ + NADH in the cytosol. 3-hydroxypimeloyl-CoA dehydrogenase (EC 1.1.1.259, 1.1.1.35), encoded by DSM21852_12210.

Urea cycle and metabolism of amino groups
- 4-Aminobutanal + H2O + NADP+ -> 4-Aminobutanoate + 2 H+ + NADPH in the cytosol. 4-Aminobutyraldehyde:NAD+ oxidoreductase (EC 1.2.1.3), encoded by DSM21852_31470.

Aromatic Compounds Degradation, Toluene Pathway
- 2-Hydroxymuconate -> 4-oxalocrotonate in the cytosol. 4 oxalocrotonate tautomerase (EC 5.3.2.6), encoded by DSM21852_07180.
- 2-Hydroxy-5-methyl-cis,cis-muconate -> 2-oxo-5-methyl-cis-muconate in the cytosol. 4 oxalocrotonate tautomerase  pXylene (EC 5.3.2.6), encoded by DSM21852_07180.

Pyruvate Met
- Acetyl phosphate + H2O -> Acetate + H+ + Phosphate in the cytosol. Acylphosphatase (2) (EC 3.6.1.7), encoded by DSM21852_11720.

Cofactor biosynthesis: Riboflavin biosynthesis
- FMN + ATP + 2 H+ -> FAD + Diphosphate in the cytosol. ATP:FMN adenylyltransferase (EC 2.7.7.2), encoded by DSM21852_18040.

Cell Wall/Membrane/Envelope Metabolism
- 1-Acyl-sn-glycerol 3-phosphate + Average acyl ACP molecule -> Phosphatidic acid + 0.114 Acyl carrier protein in the cytosol. 1-acylglycerol-3-phosphate O-acyltransferase, encoded by DSM21852_00660.

Nucleotide Metabolism
- 5-amino-1-(5-phospho-D-ribosyl)imidazole + ATP + Bicarbonate -> 5-amino-1-(5-phospho-D-ribosyl)imidazole-4-carboxylate + ADP + H+ + Phosphate in the cytosol. NCAIR synthetase and NCAIR mutase, encoded by DSM21852_34980.
- UTP + ATP + Ammonium -> CTP + ADP + 2 H+ + Phosphate in the cytosol. CTP synthase  NH3 (EC 6.3.4.2), encoded by DSM21852_10400.

Glycerolipid metabolism
- D-Glyceraldehyde + H+ + NADPH <-> Glycerol + NADP+ in the cytosol. Alcohol dehydrogenase  glycerol  NADP (EC 1.1.1.2, 1.1.1.21, 1.1.1.372, 1.1.1.72), encoded by DSM21852_35050.
- D-Glyceraldehyde + H2O + NAD+ -> (R)-Glycerate + 2 H+ + NADH in the cytosol. D-Glyceraldehyde dehydrogenase (EC 1.2.1.3), encoded by DSM21852_31470.

Ascorbate and aldarate metabolism
- D Glucurone + 2 H2O + NAD+ -> D-Glucarate + 3 H+ + NADH in the cytosol. Aldehyde dehydrogenase  D Glucuronolactone  NADH (EC 1.2.1.3), encoded by DSM21852_31470.

Carbohydrates and related molecules
- S Methylmalonate semialdehyde + H2O + NAD+ -> Methylmalonate + 2 H+ + NADH in the cytosol. Aldehyde dehydrogenase  methylmalonate semialdehyde  NAD, encoded by DSM21852_31470.

Styrene degradation
- Acrylamide + H2O -> Acrylic acid + Ammonium in the cytosol. R311-RXN (EC 3.5.1.4), encoded by DSM21852_20710.

Phenylalanine, tyrosine and tryptophan biosynthesis
- Chorismate + Ammonium -> Anthranilate + H2O + H+ + Pyruvate in the cytosol. Anthranilate synthase 2 (EC 4.1.3.27), encoded by DSM21852_36790 or DSM21852_36820.
- L-Arogenate -> L-Phenylalanine + CO2 + H2O in the cytosol. L-Arogenate hydro-lyase (EC 4.2.1.51, 4.2.1.91), encoded by DSM21852_34820.

Cofactor and Prosthetic Group Biosynthesis, Pantothenate and CoA Biosynthesis
- ATP + 2 H+ + Pantetheine 4'-phosphate -> Dephospho-CoA + Diphosphate in the cytosol. ATP:pantetheine-4'-phosphate adenylyltransferase (EC 2.7.7.3), encoded by DSM21852_08660. Closed in the default model.

Biotin metabolism
- Biotin + ATP + H+ -> Biotinyl 5 AMP + Diphosphate in the cytosol. Biotin acetyl CoA carboxylase ligase (EC 6.2.1.11, 6.3.4.10, 6.3.4.11, 6.3.4.15, 6.3.4.9), encoded by DSM21852_35580.

Stilbene, coumarine and lignin biosynthesis
- Cis-beta-D-Glucosyl-2-hydroxycinnamate + H2O -> Cis-2-Hydroxy cinnamate + D-Glucose + H+ in the cytosol. Beta-D-Glucosyl-2-coumarinate glucohydrolase (EC 3.2.1.21), encoded by DSM21852_17050.

Benzoate degradation
- 4-Carboxymuconolactone -> 5-Oxo-4,5-dihydrofuran-2-acetate + CO2 + H+ in the cytosol. 4 carboxymuconolactone decarboxylase (EC 4.1.1.44), encoded by DSM21852_24660.

Cofactor and Prosthetic Group Biosynthesis, Porphyrin and Chlorophyll Metabolism
- Hydrogenobyrinate + 2 ATP + 2 L-Glutamine + H2O -> 2 ADP + 2 L-Glutamate + 2 H+ + Hydrogenobyrinate a,c diamide + Diphosphate in the cytosol. Hydrogenobyrinic acid a c diamide synthase glutamine hydrolysing, encoded by DSM21852_38720.
- Co2+ + Hydrogenobyrinate a,c diamide + ATP + H2O -> Cob(II)yrinate a,c diamide + ADP + 2 H+ + Phosphate in the cytosol. Cobaltochelatase (EC 6.6.1.2), encoded by DSM21852_12910 or DSM21852_24270 or DSM21852_39310.

Cofactor and Prosthetic Group Metabolism
- S-Adenosyl-L-methionine + GTP -> (8S)-3',8-cyclo-7,8-dihydroguanosine 5'-triphosphate + 5'-Deoxyadenosine + L-Methionine in the cytosol. GTP 3',8'-cyclase, encoded by DSM21852_32290.
- (8S)-3',8-cyclo-7,8-dihydroguanosine 5'-triphosphate + H2O -> Cyclic pyranopterin monophosphate + Diphosphate in the cytosol. Cyclic pyranopterin monophosphate synthase, encoded by DSM21852_39160.

Sulfite metabolism
- Hydrogen cyanide + Thiosulfate -> Sulfite + Thiocyanate + H+ in the cytosol. Cyanide sulfurtransferase (EC 2.8.1.1), encoded by DSM21852_02110 or DSM21852_36030.
- Mercaptopyruvate + Sulfite -> Pyruvate + Thiosulfate in the cytosol. 3-Mercaptopyruvate:Cyanide Sulfurtransferase, encoded by DSM21852_02110 or DSM21852_36030.

One carbon pool by folate
- 7,8-Dihydrofolate + H+ + NADH -> NAD+ + 5,6,7,8-Tetrahydrofolate in the cytosol. Dihydrofolate reductase (NAD+) (EC 1.5.1.3), encoded by DSM21852_06610.
- S Aminomethyldihydrolipoylprotein + 5,6,7,8-Tetrahydrofolate -> Dihydrolipolprotein + 5,10-Methylenetetrahydrofolate + Ammonium in the cytosol. Glycine cleavage complex (EC 2.1.2.10), encoded by DSM21852_34110.

CoA Catabolism
- Dephospho-CoA + H2O <-> AMP + 2 H+ + Pantetheine 4'-phosphate in the cytosol. Pyrophasphatase (dephospho-CoA) (EC 3.6.1.9), encoded by DSM21852_27380.

Methionine Salvage
- 2,3-diketo-5-methylthio-1-phosphopentane + H2O -> 1,2-Dihydroxy-5-(methylthio)pent-1-en-3-one + Phosphate in the cytosol. Enolase-phosphatase E1 (EC 3.1.3.77), encoded by DSM21852_27540.

Fatty acid activation
- ATP + CoA + Hexadecanoate (n-C16:0) -> AMP + Palmitoyl-CoA (n-C16:0CoA) + Diphosphate in the cytosol. Fatty acid  CoA ligase  hexadecanoate (EC 6.2.1.3), encoded by DSM21852_02950 or DSM21852_15050 or DSM21852_35890.

Glutathione metabolism
- 2 Reduced glutathione + Hydrogen peroxide -> Oxidized glutathione + 2 H2O in the cytosol. Glutathione peridoxase (EC 1.11.1.9), encoded by DSM21852_34480.
- 5-Oxoproline + ATP + 2 H2O -> ADP + L-Glutamate + H+ + Phosphate in the cytosol. 5-Oxoproline amidohydrolase (ATP-hydrolysing) (ir) (EC 3.5.2.9), encoded by DSM21852_00060 or DSM21852_00080.

Tetrahydramethanopterin Biosynthesis
- ATP + L-Glutamate + 5,6,7,8-tetrahydromethanopterin -> Tetrahydrosarcinapterin + ADP + H+ + Phosphate in the cytosol. H4MPTGL  atp (EC 6.3.2.33), encoded by DSM21852_30450.

Amino acid metabolism: Lysine biosynthesis
- L-Aspartate 4-semialdehyde + Pyruvate -> (2S,4S)-4-Hydroxy-2,3,4,5-tetrahydrodipicolinate + H2O + H+ in the cytosol. 4-hydroxy-tetrahydrodipicolinate synthase, encoded by DSM21852_13290 or DSM21852_28970.
- (2S,4S)-4-Hydroxy-2,3,4,5-tetrahydrodipicolinate + H+ + NADPH -> 2,3,4,5-Tetrahydrodipicolinate + H2O + NADP+ in the cytosol. 4-hydroxy-tetrahydrodipicolinate reductase, encoded by DSM21852_03230.

Nitrite metabolism
- 2 H+ + Hydroxylamine + NADH -> H2O + NAD+ + Ammonium in the cytosol. Hydroxylamine reductase (EC 1.7.1.10, 1.7.99.1), encoded by DSM21852_05190.

Terpenoid backbone biosynthesis
- Hydroxymethylglutaryl CoA C27H39N7O20P3S -> Acetoacetate + Acetyl-CoA in the cytosol. Hydroxymethylglutaryl-CoA lyase (EC 4.1.3.4), encoded by DSM21852_18290.

Cell wall
- Chitobiose + H2O -> 2 N-Acetyl-D-glucosamine in the cytosol. Hexosaminidase (EC 3.2.1.52), encoded by DSM21852_41840.

C5-Branched dibasic acid metabolism
- Itaconate + ATP + CoA -> Itaconyl CoA + ADP + Phosphate in the cytosol. Itaconate  CoA ligase  ADP forming   mitochondrial (EC 6.2.1.5), encoded by DSM21852_08000 or DSM21852_32950.

Inositol phosphate metabolism
- 1D-myo-Inositol 3-phosphate + H2O -> Myo-Inositol + Phosphate in the cytosol. 1D-myo-Inositol 3-phosphate phosphohydrolase (EC 3.1.3.25), encoded by DSM21852_00260 or DSM21852_13770.
- 1D-myo-Inositol 4-phosphate + H2O <-> Myo-Inositol + Phosphate in the cytosol. 1D-myo-Inositol 4-phosphate phosphohydrolase (EC 3.1.3.25), encoded by DSM21852_00260 or DSM21852_13770.

Inositol Metabolism
- Malonate semialdehyde + CoA + NAD+ -> Acetyl-CoA + CO2 + NADH in the cytosol. Methylmalonate-semialdehyde dehydrogenase (malonic semialdehyde) (EC 1.2.1.18, 1.2.1.27), encoded by DSM21852_18180.

Nicotinate and nicotinamide metabolism
- H2O + NAD+ -> AMP + 3 H+ + NMN in the cytosol. NAD+ phosphohydrolase (EC 3.6.1.22, 3.6.1.9), encoded by DSM21852_27380.

Arginine and proline metabolism;Urea cycle and metabolism of amino groups
- Carbamoyl phosphate + Ornithine -> L-Citrulline + Phosphate in the cytosol. Ornithine carbamoyltransferase (EC 2.1.3.3), encoded by DSM21852_10650.

Photorespiration/Glyoxylate Degredation
- H+ + Oxalate -> CO2 + Formate in the cytosol. Oxalate decarboxylase (EC 4.1.1.2), encoded by DSM21852_01460 or DSM21852_27430 or DSM21852_27440.

Lysine metabolism
- 5-Oxopentanoate + H2O + NAD+ <-> Glutarate + 2 H+ + NADH in the cytosol. Glutarate-semialdehyde:NAD+ oxidoreductase (EC 1.2.1.20), encoded by DSM21852_07730.

Cofactor biosynthesis: Vitamin B6
- 3-Amino-2-oxopropyl phosphate + 1-deoxy-D-xylulose 5-phosphate -> 2 H2O + H+ + Pyridoxine 5'-phosphate + Phosphate in the cytosol. Pyridoxine 5'-phosphate synthase, encoded by DSM21852_29130.

Homogentisate Pathway
- Tetrahydrobiopterin + O2 + L-Phenylalanine -> 6,7-Dihydrobiopterin + L-Tyrosine + H2O in the cytosol. L-Phenylalanine,tetrahydrobiopterin:oxygen oxidoreductase (4-hydroxylating) Phenylalanine, tyrosine and tryptophan biosynthesis EC:1.14.16.1 (EC 1.14.16.4), encoded by DSM21852_18230.

Carotenoid biosynthesis
- 2 Geranylgeranyl diphosphate -> Prephytoene diphosphate + Diphosphate in the cytosol. Geranylgeranyl-diphosphate geranylgeranyl-diphosphate geranylgeranyltransferase (EC 2.5.1.32, 2.5.1.99), encoded by DSM21852_35510.

Purine metabolism (De novo)
- ATP + Glycine + 5-Phospho-beta-D-ribosylamine -> ADP + N1-(5-Phospho-D-ribosyl)glycinamide + 2 H+ + Phosphate in the cytosol. Phosphoribosylamine---glycine ligase (EC 6.3.4.13), encoded by DSM21852_03360.

Calvin cycle/Pentose phosphate pathway
- ATP + D-Ribulose 5-phosphate -> D-Ribulose 1,5-bisphosphate + ADP + H+ in the cytosol. Phosphoribulokinase (EC 2.7.1.19), encoded by DSM21852_33730.

Sphingolipid metabolism
- Sphinganine + H+ + NADPH + O2 -> Phytosphingosine + H2O + NADP+ in the cytosol. Phytosphingosine synthesis (EC 1.14.13.169), encoded by DSM21852_07000.
- N-acylsphingosine + UDPglucose -> D-glucosyl-N-acylsphingosine + H+ + UDP in the cytosol. Ceramide glucosyltransferase (EC 2.4.1.80), encoded by DSM21852_05340 or DSM21852_09050 or DSM21852_14390.

Tetrahydrobiopterin
- 2-Amino-4-hydroxy-6-(erythro-1,2,3-trihydroxypropyl)dihydropteridine triphosphate -> 6-Pyruvoyl-5,6,7,8-tetrahydropterin + Inorganic triphosphate in the cytosol. 6-pyruvoyltetrahydropterin synthase (EC 4.2.3.12), encoded by DSM21852_35930.

Fluorobenzoate degradation
- N-Acetyl-D-glucosamine + ATP -> ADP + N-Acetyl-D-glucosamine 1-phosphate in the cytosol. ATP:N-acetyl-D-glucosamine 1-phosphotransferase (EC 2.7.1.162), encoded by DSM21852_22490.

UREA CYCLE
- (S)-2-Aminobutanoate + 2-Oxoglutarate <-> 2-Oxobutanoate + L-Glutamate in the cytosol. Alanine Transaminase (EC 2.6.1.42), encoded by DSM21852_04530 or DSM21852_24860.

Selenoamino acid metabolism
- Selenocystathionine + H2O -> Selenohomocysteine + H+ + Ammonium + Pyruvate in the cytosol. Selenocystathionine L-homocysteine-lyase (deaminating), cytosol (EC 4.4.1.8), encoded by DSM21852_24900.

Alanine, aspartate and glutamate metabolism
- Pyruvate + L-Serine <-> L-Alanine + Hydroxypyruvate in the cytosol. Serine-pyruvate aminotransferase (EC 2.6.1.51), encoded by DSM21852_20500.

Aminosugars metabolism
- UDP-N-acetyl-D-glucosamine -> UDP N acetyl D galactosamine in the cytosol. UDP N acetylglucosamine 4 epimerase (EC 5.1.3.2, 5.1.3.7), encoded by DSM21852_31130.

Lipopolysaccharide biosynthesis
- H2O + 2 NAD+ + UDP-N-acetyl-D-glucosamine -> UDP-2-acetamido-2-deoxy-alpha-D-glucuronate + 3 H+ + 2 NADH in the cytosol. UDP-N-acetyl-D-glucosamine 6-dehydrogenase, encoded by DSM21852_31140.

Amino sugar and nucleotide sugar metabolism
- H2O + 2 NAD+ + UDP N acetyl D galactosamine -> UDP-N-acetyl-alpha-D-galactosaminouronate + 3 H+ + 2 NADH in the cytosol. UDP-N-acetyl-alpha-D-glucosaminouronate C4-epimerase, encoded by DSM21852_31140.

Aromatic Compounds Degradation, B Ketoadipate pathway
- Vanillate + H+ + NADH + O2 -> 3,4-Dihydroxybenzoate + Formaldehyde + H2O + NAD+ in the cytosol. Vanillateoxygen oxidoreductase  demethylating (EC 1.14.13.82), encoded by DSM21852_01610.

VITAMIN A METABOLISM
- All-trans-Retinol + NAD+ -> All-trans-Retinal + H+ + NADH in the cytosol. Retinol dehydrogenase (all-trans) (EC 1.1.1.1, 1.1.1.105), encoded by DSM21852_22110 or DSM21852_28140.

Steroid biosynthesis
- Squalene + H2O -> Diplopterol in the cytosol. Squalene mutase (cyclizing) (EC 4.2.1.129), encoded by DSM21852_14920.
- Squalene -> Diploptene in the cytosol. Squalene mutase (cyclizing) (EC 5.4.99.17), encoded by DSM21852_14920.

Drug metabolism - cytochrome P450
- Didemethylcitalopram + H2O + O2 -> Citalopram aldehyde + Hydrogen peroxide + Ammonium in the cytosol. Didemethylcitalopram:oxygen oxidoreductase (deaminating) (EC 1.4.3.4), encoded by DSM21852_02090 or DSM21852_32740.
- Demethylcitalopram + H2O + O2 -> Citalopram aldehyde + Hydrogen peroxide + Methylamine in the cytosol. Demethylcitalopram:oxygen oxidoreductase (deaminating) (EC 1.4.3.4), encoded by DSM21852_02090 or DSM21852_32740.

siderophore biosynthesis
- Isochorismate -> Salicylate + Pyruvate in the cytosol. Salicylate synthase (EC 4.2.99.21), encoded by DSM21852_09720.

Fatty acid biosynthesis
- H2O + Octadecanoyl-ACP (n-C18:0ACP) -> Octadecanoate (n-C18:0) + Acyl carrier protein + H+ in the cytosol. Fatty-acyl-ACP hydrolase (n-C18:0) (EC 3.1.2.14), no gene assigned.

Transport, Outer Membrane Porin
- Sulfate [extracellular space] <-> Sulfate [periplasm]. Sulfate transport (e to p), no gene assigned.
- Nitrate [extracellular space] <-> Nitrate [periplasm]. Nitrate transport (e to p), no gene assigned.

Transport, Inner Membrane
- ATP [cytosol] + H2O [cytosol] + Nitrate [periplasm] -> ADP [cytosol] + H+ [cytosol] + Nitrate [cytosol] + Phosphate [cytosol]. Nitrate transport via ABC system (periplasm) (EC 3.6.3.26), no gene assigned.

Membrane bioenergetics
- 6 H+ [cytosol] + 0.5 O2 [cytosol] + 2 Ferrocytochrome C [periplasm] -> H2O [cytosol] + 4 H+ [periplasm] + 2 Ferricytochrome c [periplasm]. Cytochrome c oxidase He 2 (EC 1.9.3.1), no gene assigned.

Transport, extracellular
- ADP [cytosol] + Phosphate [cytosol] + H+ [extracellular space] -> ATP [cytosol] + H2O [cytosol]. ATPase cytosolic (EC 3.6.1.15, 3.6.1.3, 3.6.1.5, 3.6.1.8, 3.6.3.1, 3.6.3.10, 3.6.3.11, 3.6.3.12, 3.6.3.14, 3.6.3.15, 3.6.3.16, 3.6.3.17, 3.6.3.18, 3.6.3.19, 3.6.3.2, 3.6.3.20, 3.6.3.21, 3.6.3.22, 3.6.3.23, 3.6.3.24, 3.6.3.25, 3.6.3.26, 3.6.3.27, 3.6.3.28, 3.6.3.29, 3.6.3.3, 3.6.3.30, 3.6.3.31, 3.6.3.32, 3.6.3.33, 3.6.3.34, 3.6.3.35, 3.6.3.36, 3.6.3.37, 3.6.3.38, 3.6.3.39, 3.6.3.4, 3.6.3.40, 3.6.3.41, 3.6.3.42, 3.6.3.43, 3.6.3.44, 3.6.3.46, 3.6.3.47, 3.6.3.48, 3.6.3.49, 3.6.3.5, 3.6.3.50, 3.6.3.51, 3.6.3.52, 3.6.3.53, 3.6.3.54, 3.6.3.6, 3.6.3.7, 3.6.3.8, 3.6.3.9, 3.6.4.1, 3.6.4.10, 3.6.4.11, 3.6.4.12, 3.6.4.13, 3.6.4.2, 3.6.4.3, 3.6.4.4, 3.6.4.5, 3.6.4.6, 3.6.4.7, 3.6.4.8, 3.6.4.9), no gene assigned.

Photosynthesis/respiration
- 2 H+ + Oxidized thioredoxin + 2 Reduced ferredoxin <-> Reduced thioredoxin + 2 Oxidized ferredoxin in the cytosol. Thioredoxin:ferredoxin reductase, no gene assigned.

Pyrimidine Biosynthesis
- (S)-Dihydroorotate + NAD+ <-> NADH + Orotate in the cytosol. Dihydoorotic acid dehydrogenase (EC 1.3.1.14), no gene assigned.

Stickland Reaction
- 2-Oxoglutarate + D-Alanine <-> D-Glutamate + Pyruvate in the cytosol. D-alanine transaminase (EC 2.6.1.21), no gene assigned.

Biosynthesis of steroids
- 2-C-methyl-D-erythritol 2,4-cyclodiphosphate + 2 Reduced ferredoxin -> 2 Oxidized ferredoxin + 1-hydroxy-2-methyl-2-(E)-butenyl 4-diphosphate + H2O + 3 H+ in the cytosol. 4-hydroxy-3-methylbut-2-en-1-yl diphosphate synthase (EC 1.17.4.3), no gene assigned.